Gut microbiome atlas model msp_0212: Selenocompound metabolism
Organism: Dialister invisus (metagenomic species pangenome msp_0212)
5 reactions.
The model file names no subsystems; reactions are grouped by the subsystem or pathway that their identifiers have in BiGG, VMH, KEGG or MetaCyc, so a group may be only a fragment of its pathway.

- H2O + Selenomethionine <=> NH3 + 2-Oxobutyrate + Methaneselenol in the cytosol. Selenomethionine methanethiol-lyase (deaminating) (EC 4.4.1.11), no gene assigned.
- Selenocysteine + O-Succinylhomoserine <=> Succinate + H+ + Selenocystathionine in the cytosol. O-Succinyl-L-homoserine succinate-lyase (adding cysteine) (EC 2.5.1.48), no gene assigned.
- H2O + Selenocystathionine => NH3 + Pyruvate + Selenohomocysteine in the cytosol. Selenocystathionine L-homocysteine-lyase (deaminating) (EC 4.4.1.8), no gene assigned.
- Selenocysteine + O-Phosphorylhomoserine <=> Phosphate + H+ + Selenocystathionine in the cytosol. O-Phosphorylhomoserine succinate-lyase (adding cysteine) (EC 2.5.1.48), no gene assigned.
- 3 NADPH + 3 H+ + Selenite => 3 H2O + 3 NADP + Selenide in the cytosol. Hydrogen selenide:NADP+ oxidoreductase (EC 1.8.1.-), no gene assigned.